EMBL GEMs Desulfovibrio piger: Fatty Acid Metabolism
Organism: Desulfovibrio piger
5 reactions.
The model file names no subsystems; reactions are grouped by the subsystem or pathway that their identifiers have in BiGG, VMH, KEGG or MetaCyc, so a group may be only a fragment of its pathway.

- ATP + 9 CoA + 7 FAD + 8 H2O + 8 NAD+ + Octadecenoate (n-C18:1) -> 9 Acetyl-CoA + AMP + 7 FADH2 + 8 H+ + 8 NADH + Diphosphate in the cytosol. FAO10, no gene assigned.
- ATP + 8 CoA + 6 FAD + 7 H2O + Hexadecenoate (n-C16:1) + 7 NAD+ -> 8 Acetyl-CoA + AMP + 6 FADH2 + 7 H+ + 7 NADH + Diphosphate in the cytosol. FAO11, no gene assigned.
- H2O + Phosphatidylethanolamine (dihexadecanoyl, n-C16:0) -> 2-Acyl-sn-glycero-3-phosphoethanolamine (n-C16:0) + H+ + Hexadecanoate (n-C16:0) in the cytosol. PLIPA1E160 (EC 3.1.1.32), no gene assigned.
- H2O + Phosphatidylethanolamine (dioctadecanoyl, n-C18:0) -> 2-Acyl-sn-glycero-3-phosphoethanolamine (n-C18:0) + H+ + Octadecanoate (n-C18:0) in the cytosol. PLIPA1E180 (EC 3.1.1.32), no gene assigned.
- 3 H+ + Malonyl-CoA + 2 NADPH + Octadecanoate (n-C18:0) -> CO2 + CoA + H2O + 2 NADP+ + Arachidic acid in the cytosol. FAS200, no gene assigned.